# Cardiolipin Biosynthesis CL(a-13:0/i-22:0/i-20:0/i-12:0) (SMP0048734, PW049642)

Organism: Homo sapiens
Category: Disease

## Steps
1. NADH + Dihydroxyacetone phosphate + Hydrogen Ion => NAD + Glycerol 3-phosphate; catalysed by Glycerol-3-phosphate dehydrogenase [NAD(+)], cytoplasmic (GPD1)
2. Anteisotridecanoyl-CoA + Glycerol 3-phosphate => Coenzyme A + LPA(a-13:0/0:0); catalysed by Glycerol-3-phosphate acyltransferase 1, mitochondrial (GPAM)
3. LPA(a-13:0/0:0) + Isodocosanoyl-CoA => Coenzyme A + PA(a-13:0/i-22:0); catalysed by 1-acyl-sn-glycerol-3-phosphate acyltransferase epsilon (AGPAT5)
4. Cytidine triphosphate + PA(a-13:0/i-22:0) => CDP-DG(a-13:0/i-22:0) + Pyrophosphate; catalysed by Phosphatidate cytidylyltransferase 2 (CDS2); EC 2.7.7.41
5. CDP-DG(a-13:0/i-22:0) + Glycerol 3-phosphate => PGP(a-13:0/i-22:0) + Cytidine monophosphate; catalysed by CDP-diacylglycerol--glycerol-3-phosphate 3-phosphatidyltransferase, mitochondrial (PGS1); EC 2.7.8.5
6. PGP(a-13:0/i-22:0) + Water => PG(a-13:0/i-22:0) + Phosphate; catalysed by Phosphatidylglycerophosphatase and protein-tyrosine phosphatase 1 (PTPMT1)
7. PG(a-13:0/i-22:0) + CDP-DG(i-20:0/i-12:0) => Cytidine monophosphate + CL(a-13:0/i-22:0/i-20:0/i-12:0); catalysed by Cardiolipin synthase (CRLS1)

## Linked pathways
Glycolysis via Dihydroxyacetone phosphate

## Proteins
Phosphatidate cytidylyltransferase 2 (CDS2, O95674); Cardiolipin synthase (CRLS1, Q9UJA2); CDP-diacylglycerol--glycerol-3-phosphate 3-phosphatidyltransferase, mitochondrial (PGS1, Q32NB8); Glycerol-3-phosphate acyltransferase 1, mitochondrial (GPAM, Q9HCL2); Glycerol-3-phosphate dehydrogenase [NAD(+)], cytoplasmic (GPD1, P21695); Phosphatidylglycerophosphatase and protein-tyrosine phosphatase 1 (PTPMT1, Q8WUK0); 1-acyl-sn-glycerol-3-phosphate acyltransferase epsilon (AGPAT5, Q9NUQ2)

## Metabolites
Anteisotridecanoyl-CoA; CDP-DG(a-13:0/i-22:0); CDP-DG(i-20:0/i-12:0); CL(a-13:0/i-22:0/i-20:0/i-12:0); Coenzyme A; Cytidine monophosphate; Cytidine triphosphate; Dihydroxyacetone phosphate; Glycerol 3-phosphate; Hydrogen Ion; Isodocosanoyl-CoA; LPA(a-13:0/0:0); NAD; NADH; PA(a-13:0/i-22:0); PG(a-13:0/i-22:0); PGP(a-13:0/i-22:0); Phosphate; Pyrophosphate; Water

## Description
Cardiolipin (CL) is an important component of the inner mitochondrial membrane where it constitutes about 20% of the total lipid composition. It is essential for the optimal function of numerous enzymes that are involved in mitochondrial energy metabolism. (Wikipedia) Cardiolipin biosynthesis occurs mainly in the mitochondria, but there also exists an alternative synthesis route for CDP-diacylglycerol that takes place in the endoplasmic reticulum. This second route may supplement this pathway. All membrane-localized enzymes are coloured dark green in the image. First, dihydroxyacetone phosphate (or glycerone phosphate) from glycolysis is used by the cytosolic enzyme glycerol-3-phosphate dehydrogenase [NAD(+)] to synthesize sn-glycerol 3-phosphate. Second, the mitochondrial outer membrane enzyme glycerol-3-phosphate acyltransferase esterifies an acyl-group to the sn-1 position of sn-glycerol 3-phosphate to form 1-acyl-sn-glycerol 3-phosphate (lysophosphatidic acid or LPA). Third, the enzyme 1-acyl-sn-glycerol-3-phosphate acyltransferase converts LPA into phosphatidic acid (PA or 1,2-diacyl-sn-glycerol 3-phosphate) by esterifying an acyl-group to the sn-2 position of the glycerol backbone. PA is then transferred to the inner mitochondrial membrane to continue cardiolipin synthesis. Fourth, magnesium-dependent phosphatidate cytidylyltransferase catalyzes the conversion of PA into CDP-diacylglycerol. Fifth, CDP-diacylglycerol--glycerol-3-phosphate 3-phosphatidyltransferase synthesizes phosphatidylglycerophosphate (PGP). Sixth, phosphatidylglycerophosphatase and protein-tyrosine phosphatase dephosphorylates PGP to form phosphatidylglycerol (PG). Last, cardiolipin synthase catalyzes the synthesis of cardiolipin by transferring a phosphatidyl group from a second CDP-diacylglycerol to PG. It requires a divalent metal cation cofactor. Newly synthesized cardiolipins undergo remodeling, a process carried out by the enzyme tafazzin. A mutated tafazzin gene disrupts this post-synthetic remodeling and causes Barth syndrome (BTHS), an X-linked human disease (PMID: 16973164). BTHS patients seem to lack acyl specificity and consequently, many potential cardiolipin species can exist (PMID: 16226238).

## References
PMID 16678169, PMID 21173190, PMID 22409430, PMID 18238778, PMID 16460752, PMID 24549054, PMID 7772607, PMID 14702039, PMID 17974005